blankName (saracardoso/Metabolic_Models): Carnitine shuttle (cytosolic)
Organism: Homo sapiens
56 reactions and 3 genes.

reaction | equation | compartment | EC | gene rule | PMID
MAR02591 | CoA + O-acetylcarnitine <-> acetyl-CoA + L-carnitine | cytosol | 2.3.1.21 | CPT1A or CPT1C or CPT1B | 14598172, 2351134, 6361812, 8132483
MAR00159 | butyryl-CoA + L-carnitine -> CoA + O-butanoylcarnitine | cytosol | 2.3.1.21 | CPT1A or CPT1C or CPT1B | 12133002, 4475632, 5810070 Closed in the default model.
MAR02599 | CoA + malonyl-carnitin <-> L-carnitine + malonyl-CoA | cytosol | 2.3.1.21 | CPT1A or CPT1C or CPT1B | 1735445, 1988962, 2355017, 6361812, 7892212
MAR02605 | CoA + tridecanoylcarnitine <-> L-carnitine + tridecanoyl-CoA | cytosol | 2.3.1.21 | CPT1A or CPT1C or CPT1B | -
MAR02611 | (9E)-tetradecenoyl-CoA + L-carnitine <-> CoA + tetradecenoylcarnitine(5) | cytosol | 2.3.1.21 | CPT1A or CPT1C or CPT1B | -
MAR02614 | (7Z)-tetradecenoyl-CoA + L-carnitine <-> CoA + tetradecenoylcarnitine(7) | cytosol | 2.3.1.21 | CPT1A or CPT1C or CPT1B | -
MAR02620 | 5-tetradecenoyl-CoA + L-carnitine -> CoA + tetradecenoylcarnitine(9) | cytosol | 2.3.1.21 | CPT1A or CPT1C or CPT1B | - Closed in the default model.
MAR02623 | CoA + pentadecanoylcarnitine <-> L-carnitine + pentadecanoyl-CoA | cytosol | 2.3.1.21 | CPT1A or CPT1C or CPT1B | -
MAR02626 | CoA + L-palmitoylcarnitine <-> L-carnitine + palmitoyl-CoA | cytosol | 2.3.1.21 | CPT1A or CPT1C or CPT1B | 1735445, 1988962, 2355017, 6361812, 7892212, 14517221, 9691089, 11790793, 14711372, 11356169, 9344464
MAR02633 | 7-hexadecenoyl-CoA + L-carnitine <-> CoA + hexadecenoylcarnitine(9) | cytosol | 2.3.1.21 | CPT1A or CPT1C or CPT1B | -
MAR02642 | CoA + heptadecanoylcarnitine <-> heptadecanoyl-CoA + L-carnitine | cytosol | 2.3.1.21 | CPT1A or CPT1C or CPT1B | -
MAR02648 | (10Z)-heptadecenoyl-CoA + L-carnitine <-> CoA + heptadecenoylcarnitine(7) | cytosol | 2.3.1.21 | CPT1A or CPT1C or CPT1B | -
MAR02651 | 9-heptadecenoyl-CoA + L-carnitine <-> CoA + heptadecenoylcarnitine(8) | cytosol | 2.3.1.21 | CPT1A or CPT1C or CPT1B | -
MAR02657 | (13Z)-octadecenoyl-CoA + L-carnitine <-> CoA + octadecenoylcarnitine(5) | cytosol | 2.3.1.21 | CPT1A or CPT1C or CPT1B | -
MAR02660 | CoA + octadecenoylcarnitine(7) <-> cis-vaccenoyl-CoA + L-carnitine | cytosol | 2.3.1.21 | CPT1A or CPT1C or CPT1B | -
MAR02666 | (9E)-octadecenoyl-CoA + L-carnitine <-> (9E)-octadecenoylcarnitine + CoA | cytosol | 2.3.1.21 | CPT1A or CPT1C or CPT1B | -
MAR02669 | (7Z)-octadecenoyl-CoA + L-carnitine <-> CoA + octadecenoylcarnitine(11) | cytosol | 2.3.1.21 | CPT1A or CPT1C or CPT1B | -
MAR02672 | (6Z,9Z)-octadecadienoyl-CoA + L-carnitine <-> (6Z,9Z)-octadecadienoylcarnitine + CoA | cytosol | 2.3.1.21 | CPT1A or CPT1C or CPT1B | -
MAR02675 | CoA + nonadecanoylcarnitine <-> L-carnitine + nonadecanoyl-CoA | cytosol | 2.3.1.21 | CPT1A or CPT1C or CPT1B | -
MAR02678 | CoA + eicosanoylcarnitine <-> eicosanoyl-CoA + L-carnitine | cytosol | 2.3.1.21 | CPT1A or CPT1C or CPT1B | -
MAR02681 | (13Z)-eicosenoyl-CoA + L-carnitine <-> CoA + eicosenoylcarnitine(7) | cytosol | 2.3.1.21 | CPT1A or CPT1C or CPT1B | -
MAR02684 | (11Z)-eicosenoyl-CoA + L-carnitine <-> CoA + eicosenoylcarnitine(9) | cytosol | 2.3.1.21 | CPT1A or CPT1C or CPT1B | -
MAR02687 | 9-eicosenoyl-CoA + L-carnitine <-> CoA + eicosenoylcarnitine(11) | cytosol | 2.3.1.21 | CPT1A or CPT1C or CPT1B | -
MAR02690 | (8Z,11Z)-eicosadienoyl-CoA + L-carnitine <-> (8Z,11Z)-eicosadienoylcarnitine + CoA | cytosol | 2.3.1.21 | CPT1A or CPT1C or CPT1B | -
MAR02693 | (5Z,8Z,11Z)-eicosatrienoyl-CoA + L-carnitine <-> (5Z,8Z,11Z)-eicosatrienoylcarnitine + CoA | cytosol | 2.3.1.21 | CPT1A or CPT1C or CPT1B | -
MAR02699 | CoA + heneicosanoylcarnitine <-> heneicosanoyl-CoA + L-carnitine | cytosol | 2.3.1.21 | CPT1A or CPT1C or CPT1B | -
MAR02702 | CoA + docosanoylcarnitine <-> docosanoyl-CoA + L-carnitine | cytosol | 2.3.1.21 | CPT1A or CPT1C or CPT1B | -
MAR02705 | (13Z)-docosenoyl-CoA + L-carnitine <-> CoA + docosenoylcarnitine | cytosol | 2.3.1.21 | CPT1A or CPT1C or CPT1B | -
MAR02708 | (11Z)-docosenoyl-CoA + L-carnitine <-> CoA + docosenoylcarnitine(11) | cytosol | 2.3.1.21 | CPT1A or CPT1C or CPT1B | -
MAR02711 | CoA + octadecatrienoylcarnitine <-> L-carnitine + linolenoyl-CoA | cytosol | 2.3.1.21 | CPT1A or CPT1C or CPT1B | -
MAR02714 | (6Z,9Z,12Z,15Z)-octadecatetraenoyl-CoA + L-carnitine -> (6Z,9Z,12Z,15Z)-octadecatetraenoylcarnitine + CoA | cytosol | 2.3.1.21 | CPT1A or CPT1C or CPT1B | - Closed in the default model.
MAR02717 | (8Z,11Z,14Z,17Z)-eicosatetraenoyl-CoA + L-carnitine <-> (8Z,11Z,14Z,17Z)-eicosatetraenoylcarnitine + CoA | cytosol | 2.3.1.21 | CPT1A or CPT1C or CPT1B | -
MAR02720 | (5Z,8Z,11Z,14Z,17Z)-eicosapentaenoyl-CoA + L-carnitine <-> (5Z,8Z,11Z,14Z,17Z)-eicosapentaenoylcarnitine + CoA | cytosol | 2.3.1.21 | CPT1A or CPT1C or CPT1B | -
MAR02726 | (7Z,10Z,13Z,16Z,19Z)-docosapentaenoyl-CoA + L-carnitine <-> (7Z,10Z,13Z,16Z,19Z)-docosapentaenoylcarnitine + CoA | cytosol | 2.3.1.21 | CPT1A or CPT1C or CPT1B | -
MAR02730 | (4Z,7Z,10Z,13Z,16Z,19Z)-docosahexaenoyl-CoA + L-carnitine <-> CoA + docosahexaenoylcarnitine | cytosol | 2.3.1.21 | CPT1A or CPT1C or CPT1B | -
MAR02733 | (11Z,14Z,17Z)-eicosatrienoyl-CoA + L-carnitine <-> (11Z,14Z,17Z)-eicosatrienoylcarnitine + CoA | cytosol | 2.3.1.21 | CPT1A or CPT1C or CPT1B | -
MAR02736 | 13,16,19-docosatrienoyl-CoA + L-carnitine <-> 13,16,19-docosatrienoylcarnitine + CoA | cytosol | 2.3.1.21 | CPT1A or CPT1C or CPT1B | -
MAR02739 | 10,13,16,19-docosatetraenoyl-CoA + L-carnitine <-> 10,13,16,19-docosatetraenoylcarnitine + CoA | cytosol | 2.3.1.21 | CPT1A or CPT1C or CPT1B | -
MAR02746 | CoA + gamma-linolenoylcarnitine <-> gamma-linolenoyl-CoA + L-carnitine | cytosol | 2.3.1.21 | CPT1A or CPT1C or CPT1B | -
MAR02752 | CoA + eicosatrienoylcarnitine <-> dihomo-gamma-linolenoyl-CoA + L-carnitine | cytosol | 2.3.1.21 | CPT1A or CPT1C or CPT1B | -
MAR02755 | arachidonyl-carnitine + CoA <-> arachidonyl-CoA + L-carnitine | cytosol | 2.3.1.21 | CPT1A or CPT1C or CPT1B | 1735445, 1988962, 2355017, 6361812, 7892212
MAR02759 | (7Z,10Z,13Z,16Z)-docosatetraenoyl-CoA + L-carnitine <-> CoA + ocosatetraenoylcarnitine | cytosol | 2.3.1.21 | CPT1A or CPT1C or CPT1B | -
MAR02762 | (4Z,7Z,10Z,13Z,16Z)-docosapentaenoyl-CoA + L-carnitine <-> (4Z,7Z,10Z,13Z,16Z)-docosapentaenoylcarnitine + CoA | cytosol | 2.3.1.21 | CPT1A or CPT1C or CPT1B | -
MAR02768 | (11Z,14Z)-eicosadienoyl-CoA + L-carnitine <-> CoA + eicosadienoylcarnitine | cytosol | 2.3.1.21 | CPT1A or CPT1C or CPT1B | -
MAR02771 | (13Z,16Z)-docosadienoyl-CoA + L-carnitine <-> (13Z,16Z)-docosadienoylcarnitine + CoA + H+ | cytosol | 2.3.1.21 | CPT1A or CPT1C or CPT1B | -
MAR02774 | 10,13,16-docosatrienoyl-CoA + L-carnitine <-> 10,13,16-docosatrienoylcarnitine + CoA | cytosol | 2.3.1.21 | CPT1A or CPT1C or CPT1B | -
MAR02877 | 12,15,18,21-tetracosatetraenoyl-CoA + L-carnitine <-> 12,15,18,21-tetracosatetraenoylcarnitine + CoA | cytosol | 2.3.1.21 | CPT1A or CPT1C or CPT1B | -
MAR03521 | 4(R),8-dimethyl-nonanoyl-CoA + L-carnitine <-> 4,8-dimethylnonanoylcarnitine + CoA | cytosol | - | - | -
MAR02594 | CoA + O-propanoylcarnitine -> L-carnitine + propanoyl-CoA | cytosol | 2.3.1.21 | CPT1A or CPT1C or CPT1B | 12133002, 4475632, 5810070 Closed in the default model.
MAR02602 | CoA + dodecanoylcarnitine -> lauroyl-CoA + L-carnitine | cytosol | 2.3.1.21 | CPT1A or CPT1C or CPT1B | - Closed in the default model.
MAR02608 | CoA + tetradecanoylcarnitine -> L-carnitine + myristoyl-CoA | cytosol | 2.3.1.21 | CPT1A or CPT1C or CPT1B | - Closed in the default model.
MAR02636 | CoA + palmitoleoyl-carnitine -> L-carnitine + palmitoleoyl-CoA | cytosol | 2.3.1.21 | CPT1A or CPT1C or CPT1B | 1735445, 1988962, 2355017, 6361812, 7892212 Closed in the default model.
MAR02654 | CoA + stearoylcarnitine -> L-carnitine + stearoyl-CoA | cytosol | 2.3.1.21 | CPT1A or CPT1C or CPT1B | - Closed in the default model.
MAR02663 | CoA + L-oleoylcarnitine -> L-carnitine + oleoyl-CoA | cytosol | 2.3.1.21 | CPT1A or CPT1C or CPT1B | 1735445, 1988962, 2355017, 6361812, 7892212 Closed in the default model.
MAR02742 | CoA + linoleic-carnitine -> L-carnitine + linoleoyl-CoA | cytosol | 2.3.1.21 | CPT1A or CPT1C or CPT1B | 1735445, 1988962, 2355017, 6361812, 7892212 Closed in the default model.
MAR03032 | CoA + L-octanoylcarnitine -> L-carnitine + octanoyl-CoA | cytosol | 2.3.1.21 | CPT1A or CPT1C or CPT1B | 1735445, 1988962, 2355017, 6361812, 7892212 Closed in the default model.